Purine metabolism in Saccharomyces cerevisiae S288C
Subsystem of Model Exported from COBRA Toolbox (hongzhonglu/yeast_GEM_multi_omics_analysis), a genome-scale metabolic model of Saccharomyces cerevisiae S288C. It holds 74 reactions and 43 genes.

- 3',5'-cyclic dAMP + H2O => dAMP + H+ in the cytoplasm. 3',5'-cyclic-nucleotide phosphodiesterase, encoded by PDE2.
- ATP + dAMP <=> ADP + dADP in the cytoplasm. deoxyadenylate kinase, encoded by FAP7.
- dATP + GMP <=> dADP + GDP in the cytoplasm. guanylate kinase (GMP:dATP), encoded by GUK1.
- ATP + dADP => ADP + dATP in the cytoplasm. nucleoside diphosphate kinase, encoded by YNK1.
- dATP + H+ + H2O => ammonium + dITP in the cytoplasm. dATP deamination, no gene assigned.
- ATP + dIDP <=> ADP + dITP in the cytoplasm. nucleoside diphosphate kinase, encoded by YNK1.
- dATP + H2O => dADP + H+ + phosphate in the cytoplasm. Endopolyphosphatase (EC 3.6.1.10) (Deoxyadenosine triphosphate phosphohydrolase) (dATP phosphohydrolase) (EC 3.6.1.-) (Exopolyphosphatase) (EC 3.6.1.11) (Phosphate metabolism protein 5), encoded by PPN1. added after new annotation (PR #142)
- dADP + H+ + H2O => ammonium + dIDP in the cytoplasm. dADP deamination, no gene assigned.
- 3',5'-cyclic IMP + H2O => H+ + IMP in the cytoplasm. 3',5'-cyclic-nucleotide phosphodiesterase, encoded by PDE2.
- GTP + IMP + L-aspartate => adenylo-succinate + GDP + 2 H+ + phosphate in the cytoplasm. adenylosuccinate synthase, encoded by ADE12.
- adenylo-succinate <=> AMP + fumarate in the cytoplasm. adenylosuccinate lyase, encoded by ADE13.
- H2O + IMP + NAD => H+ + NADH + xanthosine-5-phosphate in the cytoplasm. IMP dehydrogenase, encoded by IMD2 or IMD3 or IMD4.
- ATP + H2O + L-glutamine + xanthosine-5-phosphate => AMP + diphosphate + GMP + 2 H+ + L-glutamate in the cytoplasm. GMP synthase, encoded by GUA1.
- ATP + GMP => ADP + GDP in the cytoplasm. guanylate kinase, encoded by GUK1.
- H2O + xanthosine-5-phosphate => phosphate + xanthosine in the cytoplasm. 5'-nucleotidase (XMP), no gene assigned.
- phosphoribosyl-formamido-carboxamide <=> H2O + IMP in the cytoplasm. inosine monophosphate cyclohydrolase, encoded by ADE16 or ADE17.
- 3',5'-cyclic CMP + H2O => CMP + H+ in the cytoplasm. 3',5'-cyclic-nucleotide phosphodiesterase, encoded by PDE2.
- ATP => 3',5'-cyclic AMP + diphosphate in the cytoplasm. adenylate cyclase, encoded by CYR1.
- 3',5'-cyclic AMP + H2O => AMP + H+ in the cytoplasm. 3',5'-cyclic-nucleotide phosphodiesterase, encoded by PDE1 or PDE2.
- AMP + ATP => 2 ADP in the cytoplasm. adenylate kinase, encoded by FAP7 or ADK1.
- H2O + P(1),P(4)-bis(5'-adenosyl) tetraphosphate <=> 2 ADP + 2 H+ in the cytoplasm. Ap4A hydrolase, encoded by HNT2.
- ADP + GTP + H+ => P1-(5'-adenosyl),P4-(5'-guanosyl) tetraphosphate + phosphate in the cytoplasm. ATP adenylyltransferase, encoded by APA1.
- GDP + GTP + H+ => P(1),P(4)-bis(5'-guanosyl) tetraphosphate + phosphate in the cytoplasm. ATP adenylyltransferase, encoded by APA1.
- 2'-deoxyadenosine + H+ + H2O => 2'-deoxyinosine + ammonium in the cytoplasm. deoxyadenosine deaminase, encoded by AAH1.
- guanine + PRPP => diphosphate + GMP in the cytoplasm. guanine phosphoribosyltransferase, encoded by HPT1.
- ADP + H2O => AMP + H+ + phosphate in the cytoplasm. nucleoside diphosphatase, encoded by YND1.
- GDP + H2O => GMP + H+ + phosphate in the cytoplasm. nucleoside diphosphatase, encoded by YND1.
- ATP + GDP => ADP + GTP in the cytoplasm. nucleoside diphosphate kinase, encoded by YNK1.
- GTP + H2O => GDP + H+ + phosphate in the cytoplasm. nucleoside triphosphatase, encoded by FUN12 or DNM1 or YND1.
- H2O + L-glutamine + PRPP => 5-phosphoribosylamine + diphosphate + L-glutamate in the cytoplasm. phosphoribosylpyrophosphate amidotransferase, encoded by ADE4.
- 5-phosphoribosylamine + ATP + L-glycine => 5-phospho-ribosyl-glycineamide + ADP + H+ + phosphate in the cytoplasm. phosphoribosylglycinamidine synthetase, encoded by ADE57.
- 10-formyl-THF + 5-phospho-ribosyl-glycineamide => 5'-phosphoribosyl-N-formylglycineamide + H+ + THF in the cytoplasm. glycinamide ribotide transformylase, encoded by ADE8.
- 5'-phosphoribosyl-N-formylglycineamide + ATP + H2O + L-glutamine => 5'-phosphoribosyl-N-formylglycineamidine + ADP + H+ + L-glutamate + phosphate in the cytoplasm. 5'-phosphoribosylformyl glycinamidine synthetase, encoded by ADE6.
- 5'-phosphoribosyl-N-formylglycineamidine + ATP => 5'-phosphoribosyl-5-aminoimidazole + ADP + H+ + phosphate in the cytoplasm. phopshoribosylaminoimidazole synthetase, encoded by ADE57. MetaNetX ID curated (PR #220) | alternative MetaNetX ID MNXR108734 (PR #220) | model.S(601,678) curated (PR #222)
- 5'-phosphoribosyl-5-aminoimidazole + CO2 => H+ + phosphoribosyl-carboxy-aminoimidazole in the cytoplasm. phosphoribosylaminoimidazole-carboxylase, encoded by ADE2. alternative MetaNetX ID MNXR136160 (PR #220) | KEGG ID curated (PR #220) | alternative KEGG ID "R07404, R7405" (PR #220) | model.S(288,700) curated (PR #222) | model.S(324,700) curated (PR #222) | model.S(610,700) curated (PR #222) | model.S(1035,700) curated (PR #222)
- ATP + L-aspartate + phosphoribosyl-carboxy-aminoimidazole => 5'-phosphoribosyl-4-(N-succinocarboxamide)-5-aminoimidazole + ADP + 2 H+ + phosphate in the cytoplasm. phosphoribosyl amino imidazolesuccinocarbozamide synthetase, encoded by ADE1. model.S(601,697) curated (PR #222)
- 5'-phosphoribosyl-4-(N-succinocarboxamide)-5-aminoimidazole => AICAR + fumarate in the cytoplasm. adenylosuccinate lyase (AICAR), encoded by ADE13.
- 10-formyl-THF + AICAR <=> phosphoribosyl-formamido-carboxamide + THF in the cytoplasm. phosphoribosylaminoimidazolecarboxamide formyltransferase, encoded by ADE16 or ADE17.
- ATP + H+ + TRX1 => dATP + H2O + TRX1 disulphide in the cytoplasm. ribonucleoside-triphosphate reductase (ATP), encoded by TRX2. alternative MetaNetX ID MNXR137376 (PR #220) | model.S(601,741) curated (PR #222)
- GTP + H+ + TRX1 => dGTP + H2O + TRX1 disulphide in the cytoplasm. ribonucleoside-triphosphate reductase (GTP), encoded by TRX2. alternative MetaNetX ID MNXR137377 (PR #220) | model.S(601,743) curated (PR #222)
- dGTP + H2O => dGDP + H+ + phosphate in the cytoplasm. nucleoside-triphosphatase (dGTP), no gene assigned.
- ATP + dGMP <=> ADP + dGDP in the cytoplasm. deoxyguanylate kinase (dGMP:ATP), encoded by GUK1.
- ATP + dGDP => ADP + dGTP in the cytoplasm. nucleoside diphosphate kinase, encoded by YNK1.
- dGDP + H2O => dGMP + H+ + phosphate in the cytoplasm. nucleoside-diphosphatase (dGDP), no gene assigned.
- ADP + H+ + TRX1 => dADP + H2O + TRX1 disulphide in the cytoplasm. ribonucleotide reductase, encoded by RNR1 or RNR4 or RNR3 or RNR2. alternative MetaNetX ID MNXR137337 (PR #220) | model.S(601,745) curated (PR #222)
- ADP + H+ + TRX1 => dADP + H2O + TRX1 disulphide in the cytoplasm. ribonucleotide reductase, encoded by RNR1 or RNR4 or RNR3 or RNR2. alternative MetaNetX ID MNXR137337 (PR #220) | model.S(607,746) curated (PR #222)
- GDP + H+ + TRX1 => dGDP + H2O + TRX1 disulphide in the cytoplasm. ribonucleotide reductase, encoded by RNR1 or RNR4 or RNR3 or RNR2. alternative MetaNetX ID MNXR137338 (PR #220) | model.S(601,749) curated (PR #222)
- GDP + H+ + TRX1 => dGDP + H2O + TRX1 disulphide in the cytoplasm. ribonucleotide reductase, encoded by RNR1 or RNR4 or RNR3 or RNR2. alternative MetaNetX ID MNXR137338 (PR #220) | model.S(607,750) curated (PR #222)
- 9H-xanthine + PRPP => diphosphate + xanthosine-5-phosphate in the cytoplasm. xanthine phosphoribosyltransferase, encoded by XPT1.
- AMP + H2O => adenosine + phosphate in the cytoplasm. 5'-nucleotidase (AMP), no gene assigned.
- adenosine + H+ + H2O => ammonium + inosine in the cytoplasm. adenosine deaminase, encoded by AAH1.
- ATP + inosine => ADP + H+ + IMP in the cytoplasm. insosine kinase, no gene assigned.
- adenosine + ATP => ADP + AMP + H+ in the cytoplasm. adenosine kinase, encoded by ADO1.
- adenosine + phosphate <=> adenine + alpha-D-ribose 1-phosphate(2-) in the cytoplasm. adenosine phosphorylase, encoded by PNP1. New rxns from databases curation (PR #304)
- adenine + H+ + H2O => ammonium + hypoxanthine in the cytoplasm. adenine deaminase, encoded by AAH1.
- hypoxanthine + PRPP => diphosphate + IMP in the cytoplasm. hypoxanthine phosphoribosyltransferase (Hypoxanthine), encoded by HPT1.
- adenine + PRPP => AMP + diphosphate in the cytoplasm. adenine phosphoribosyltransferase, encoded by APT2 or APT1.
- ATP + H+ + H2O => ammonium + ITP in the cytoplasm. ATP deamination, no gene assigned.
- H2O + ITP => H+ + IDP + phosphate in the cytoplasm. nucleoside triphosphatase, encoded by YND1.
- H2O + IDP => H+ + IMP + phosphate in the cytoplasm. nucleoside diphosphatase, encoded by YND1.
- ATP + IDP => ADP + ITP in the cytoplasm. nucleoside diphosphate kinase, encoded by YNK1.
- ADP + H+ + H2O => ammonium + IDP in the cytoplasm. ADP deamination, no gene assigned.
- H2O + ADP-D-ribose 1''-phosphate <=> phosphate + ADP-ribose in the cytoplasm. ADP-ribose 1''-phosphate phosphatase (EC 3.1.3.84) (EC 3.2.2.-) ([Protein ADP-ribosylglutamate] hydrolase), encoded by POA1 or PDL32. added after new annotation (PR #142)
- H2O + ADP-ribose <=> AMP + 2 H+ + D-ribofuranose 5-phosphate in the cytoplasm. ADP-ribose pyrophosphatase (EC 3.6.1.13) (ADP-ribose diphosphatase) (ADP-ribose phosphohydrolase) (Adenosine diphosphoribose pyrophosphatase) (ADPR-PPase), encoded by YSA1. added after new annotation (PR #142)
- H2O + polyphosphate <=> H+ + 2 phosphate in the cytoplasm. Polyphosphate phosphohydrolase, encoded by PPX1 or PPN1. added after new annotation (PR #142)
- H2O + guanosine 2'-monophosphate => guanosine + phosphate in the cytoplasm. alkaline phosphatase, no gene assigned.
- ATP + guanosine => ADP + GMP + H+ in the cytoplasm. guanosine kinase, no gene assigned.
- H2O + 3'-GMP => guanosine + phosphate in the cytoplasm. Guanosine 3'-phosphate phosphohydrolase, no gene assigned.
- H2O + 3'-AMP => adenosine + phosphate in the cytoplasm. adenosine 3'-phosphate phosphohydrolase, no gene assigned.
- H2O + triphosphate => diphosphate + phosphate in the cytoplasm. Triphosphate phosphohydrolase, encoded by PPX1 or PPN1.
- adenosine 2'-phosphate + H2O => adenosine + phosphate in the cytoplasm. alkaline phosphatase, no gene assigned.
- GTP => 3',5'-cyclic GMP + diphosphate in the cytoplasm. guanylate cyclase, encoded by CYR1. New rxns from databases curation (PR #304)
- 3',5'-cyclic GMP + H2O => GMP + H+ in the cytoplasm. 3',5'-cyclic-nucleotide phosphodiesterase, encoded by PDE2.
- H2O + P(1),P(3)-bis(5'-adenosyl) triphosphate => ADP + AMP + 2 H+ in the cytoplasm. bis(5'-adenosyl)-triphosphatase, encoded by HNT2. New rxns from databases curation (PR #304)